One subsystem of AGORA2 Streptococcus pneumoniae GA49447, a genome-scale metabolic model of Streptococcus pneumoniae GA49447, version 2.01: 7 reactions and 7 genes.

- dCMP + Water + proton <=> dUMP + Ammonium in the cytosol. DCMP Deaminase (EC 3.5.4.12), encoded by SPAR113_RS07195. Rhea 22927; KEGG R01663; MetaNetX MNXR97185.
- Deoxycytidine + Water + proton => Deoxyuridine + Ammonium in the cytosol. Deoxycytidine Deaminase (EC 3.5.4.5), encoded by SPAR113_RS07685. Rhea 13436; KEGG R02485; MetaNetX MNXR97207.
- (S)-dihydroorotate + Nicotinamide adenine dinucleotide => proton + Nicotinamide adenine dinucleotide - reduced + Orotate in the cytosol. NAD dependent dihydoorotic acid dehydrogenase, encoded by 760854.3.985_10.peg or 760854.3.986_11.peg.
- dUTP + Water => dUMP + proton + Diphosphate in the cytosol. DUTP Diphosphatase (EC 3.6.1.-, 3.6.1.23, 3.6.1.9), encoded by SPAR113_RS03960. Rhea 10251; KEGG R02100; MetaNetX MNXR97822.
- Cytidine + Water + proton => Ammonium + Uridine in the cytosol. Cytidine Deaminase (EC 3.5.4.5), encoded by SPAR113_RS07685. Rhea 16072; KEGG R01878; MetaNetX MNXR97039.
- hydrogenphosphate + Uridine <=> alpha-D-Ribose 1-phosphate + uracil in the cytosol. Pyrimidine-Nucleoside Phosphorylase (Uracil) (EC 2.4.2.2, 2.4.2.3), encoded by SPAR113_RS07675 or SPAR113_RS04195. Rhea 24391; KEGG R01876; MetaNetX MNXR103377.
- cytosine + alpha-D-Ribose 1-phosphate <=> Cytidine + hydrogenphosphate in the cytosol. pyrimidine nucleoside phosphorylase cytosine (EC 2.4.2.2), encoded by SPAR113_RS07675. MetaNetX MNXR4547.

Genes: SPAR113_RS07685, SPAR113_RS07195, 760854.3.985_10.peg, 760854.3.986_11.peg, SPAR113_RS03960, SPAR113_RS07675, SPAR113_RS04195

Subsystem: Pyrimidine catabolism